Cysteine and methionine metabolism in Terriglobus saanensis (strain ATCC BAA-1853 / DSM 23119 / SP1PR4)
Subsystem of Path2Models BMID000000140643, a genome-scale metabolic model of Terriglobus saanensis (strain ATCC BAA-1853 / DSM 23119 / SP1PR4). It holds 30 reactions and 40 genes.
The model assigns no subsystems; reactions are grouped by the KEGG pathway of their KEGG reaction, so a group may be only a fragment of its pathway. Arrows are two-way because the pipeline did not curate directions.

1. ATP:L-aspartate 4-phosphotransferase (MNXR861_i), EC 2.7.2.4
   ATP + L-aspartate(1-) <-> 4-phosphonato-L-aspartic acid(2-) + ADP  (intracellular)
   Genes: AciPR4_0859 or MetaCyc_GHYY_2343_MONOMER or MetaCyc_GHYY_2344_MONOMER or MetaCyc_GHYY_869_MONOMER

2. L-Aspartate-4-semialdehyde:NADP+ oxidoreductase (phosphorylating) (MNXR832_i), EC 1.2.1.11
   H(+) + 4-phosphonato-L-aspartic acid(2-) + NADPH <-> L-aspartate 4-semialdehyde + NADP(+) + phosphate  (intracellular)
   Genes: AciPR4_0860 or AciPR4_0946 or MetaCyc_GHYY_870_MONOMER

3. L-Homoserine:NAD+ oxidoreductase (MNXR3044_i), EC 1.1.1.3
   H(+) + NADH(2-) + L-aspartate 4-semialdehyde <-> L-homoserine zwitterion + NAD(+)  (intracellular)
   Genes: AciPR4_3474

4. L-homoserine:NADP+ oxidoreductase (MNXR3045_i), EC 1.1.1.3
   H(+) + L-aspartate 4-semialdehyde + NADPH <-> L-homoserine zwitterion + NADP(+)  (intracellular)
   Genes: AciPR4_3474 or MetaCyc_GHYY_3521_MONOMER

5. Acetyl-CoA:L-homoserine O-acetyltransferase (MNXR3046_i), EC 2.3.1.31
   CoA + O-acetyl-L-homoserine zwitterion <-> acetyl-CoA(4-) + L-homoserine zwitterion  (intracellular)
   Genes: AciPR4_1639

6. 5-Methylthio-5-deoxy-D-ribose-1-phosphate ketol-isomerase (MNXR3650_i), EC 5.3.1.23
   S-methyl-5-thio-alpha-D-ribose 1-phosphate(2-) <-> S-methyl-5-thio-D-ribulose 1-phosphate(2-)  (intracellular)
   Genes: AciPR4_1768 or MetaCyc_GHYY_1787_MONOMER

7. S-methyl-5'-thioadenosine:phosphate S-methyl-5-thio-alpha-D-ribosyl-transferase (MNXR3639_i), EC 2.4.2.28
   adenine + S-methyl-5-thio-alpha-D-ribose 1-phosphate(2-) <-> 5'-S-methyl-5'-thioadenosine + phosphate  (intracellular)
   Genes: AciPR4_0711 or MetaCyc_GHYY_720_MONOMER

8. L-cystathionine L-homocysteine-lyase (deaminating; pyruvate-forming) (MNXR1361_i), EC 4.4.1.8
   H2O + L-cystathionine dizwitterion <-> homocysteine zwitterion + NH4(+) + pyruvate  (intracellular)
   Genes: AciPR4_0744

9. 5-Methyltetrahydrofolate:L-homocysteine S-methyltransferase (MNXR3495_i), EC 2.1.1.13, 2.1.1.14
   L-methionine zwitterion + (6S)-5,6,7,8-tetrahydrofolate <-> homocysteine zwitterion + 5-methyltetrahydrofolate(2-)  (intracellular)
   Genes: AciPR4_2089 or AciPR4_2090 or AciPR4_1320 or AciPR4_1375 or MetaCyc_GHYY_2113_MONOMER

10. 5-Methyltetrahydropteroyltri-L-glutamate:L-homocysteine S-methyltransferase (MNXR7613_i), EC 2.1.1.14
   homocysteine zwitterion + 5-methyltetrahydropteroyltri-L-glutamate(4-) <-> tetrahydropteroyltri-L-glutamate(4-) + L-methionine zwitterion  (intracellular)
   Genes: AciPR4_1375 or AciPR4_1320 or AciPR4_2089 or AciPR4_2090 or MetaCyc_GHYY_1388_MONOMER

11. ATP:L-methionine S-adenosyltransferase (MNXR3487_i), EC 2.5.1.6
   H2O + ATP + L-methionine zwitterion <-> diphosphate(3-) + S-adenosyl-L-methionine + phosphate  (intracellular)
   Genes: AciPR4_3053 or MetaCyc_GHYY_3086_MONOMER

12. S-Adenosyl-L-methionine:DNA (cytosine-5-)-methyltransferase (MNXR59724_i), EC 2.1.1.37
   H(+) + a DNA 5-methylcytosine + S-adenosyl-L-homocysteine <-> DNA-Cytosines + S-adenosyl-L-methionine  (intracellular)
   Genes: AciPR4_3094 or AciPR4_4102 or AciPR4_4122 or MetaCyc_GHYY_3128_MONOMER or MetaCyc_GHYY_4178_MONOMER

13. S-Adenosyl-L-methionine:L-homocysteine S-methyltransferase (MNXR2929_i), EC 2.1.1.-, 2.1.1.10
   H(+) + S-adenosyl-L-homocysteine + L-methionine zwitterion <-> homocysteine zwitterion + S-adenosyl-L-methionine  (intracellular)
   Genes: AciPR4_1320 or AciPR4_1375 or AciPR4_2089 or AciPR4_2090 or MetaCyc_GHYY_1333_MONOMER or MetaCyc_GHYY_2112_MONOMER

14. S-Adenosyl-L-homocysteine hydrolase (MNXR578_i), EC 3.3.1.1
   S-adenosyl-L-homocysteine + H2O <-> homocysteine zwitterion + adenosine  (intracellular)
   Genes: AciPR4_3058 or MetaCyc_GHYY_3091_MONOMER

15. Trimethylaminoacetate:L-homosysteine S-methyltransferase (MNXR949_i), EC 2.1.1.5
   homocysteine zwitterion + betaine <-> N,N-dimethylglycine zwitterion + L-methionine zwitterion  (intracellular)
   Genes: AciPR4_1320 or AciPR4_1375 or AciPR4_2089 or AciPR4_2090

16. S-(5-deoxy-D-ribos-5-yl)-L-homocysteine homocysteine-lyase [(4S)-4,5-dihydroxypentan-2,3-dione-forming] (MNXR4623_i), EC 4.4.1.21
   homocysteine zwitterion + (S)-4,5-dihydroxypentane-2,3-dione <-> S-(5-deoxy-D-ribos-5-yl)-L-homocysteine zwitterion  (intracellular)

17. S-Adenosyl-L-homocysteine homocysteinylribohydrolase (MNXR579_i), EC 3.2.2.9
   adenine + S-(5-deoxy-D-ribos-5-yl)-L-homocysteine zwitterion <-> S-adenosyl-L-homocysteine + H2O  (intracellular)

18. L-serine hydro-lyase (adding homocysteine; L-cystathionine-forming) (MNXR1363_i), EC 4.2.1.22
   H2O + L-cystathionine dizwitterion <-> homocysteine zwitterion + L-serine  (intracellular)

19. L-Serine hydro-lyase (MNXR4815_i), EC 4.3.1.17
   2-aminoacrylic acid + H2O <-> L-serine  (intracellular)
   Genes: AciPR4_0798

20. L-Cystine L-Cysteine-lyase (deaminating) (MNXR1351_i), EC 4.4.1.1, 4.4.1.8
   H2O + L-cystine zwitterion <-> NH4(+) + pyruvate + 3-disulfanyl-L-alanine zwitterion  (intracellular)
   Genes: AciPR4_0744

21. L-Cysteine hydrogen-sulfide-lyase (deaminating; pyruvate-forming) (MNXR32753_i), EC 4.1.99.1, 4.4.1.1, 4.4.1.8
   H2O + L-cysteine zwitterion <-> H(+) + NH4(+) + pyruvate + hydrogen sulfide  (intracellular)
   Genes: AciPR4_0744 or MetaCyc_GHYY_2471_MONOMER

22. O3-acetyl-L-serine:hydrogen-sulfide 2-amino-2-carboxyethyltransferase (MNXR30965_i), EC 2.5.1.47, 2.5.1.49, 2.5.1.65, 4.2.99.8
   acetate + L-cysteine zwitterion <-> O-acetyl-L-serine zwitterion + hydrogen sulfide  (intracellular)
   Genes: AciPR4_0806 or AciPR4_2270 or AciPR4_3468

23. O3-Acetyl-L-serine acetate-lyase (adding hydrogen sulfide) (MNXR1354_i), EC 2.5.1.47, 2.5.1.48
   H(+) + S-sulfo-L-cysteine + acetate <-> trioxidosulfanidosulfate(1-) + O-acetyl-L-serine zwitterion  (intracellular)
   Genes: AciPR4_3468

24. 3-Mercaptopyruvate:cyanide sulfurtransferase (MNXR5885_i), EC 2.8.1.2
   pyruvate + trioxidosulfanidosulfate(1-) <-> 3-mercaptopyruvate + HSO(3)(-)  (intracellular)
   Genes: AciPR4_3555

25. L-cysteine:2-oxoglutarate aminotransferase (MNXR1357_i), EC 2.6.1.1
   2-oxoglutarate + L-cysteine zwitterion <-> 3-mercaptopyruvate + glutamate(1-)  (intracellular)
   Genes: AciPR4_0700

26. L-Cysteine:2-oxoglutarate aminotransferase (MNXR30967_i), EC 2.6.1.1, 2.6.1.3
   2-oxoglutarate + L-cysteine zwitterion <-> 3-mercaptopyruvate + L-glutamate  (intracellular)
   Genes: AciPR4_0700

27. L-cysteate:2-oxoglutarate aminotransferase (MNXR31786_i), EC 2.6.1.1
   2-oxoglutarate + L-cysteate(1-) <-> 3-sulfonatopyruvate(2-) + L-glutamate  (intracellular)
   Genes: AciPR4_0700

28. 3-sulfino-L-alanine:2-oxoglutarate aminotransferase (MNXR54915_i), EC 2.6.1.-, 2.6.1.1
   2-oxoglutarate + 3-sulfino-L-alanine <-> 3-sulfinyl-pyruvate + L-glutamate  (intracellular)
   Genes: AciPR4_0700

29. L-cystathionine cysteine-lyase (deaminating; 2-oxobutanoate-forming) (MNXR1358_i), EC 4.4.1.1
   H2O + L-cystathionine dizwitterion <-> NH4(+) + 2-oxobutanoate + L-cysteine zwitterion  (intracellular)
   Genes: MetaCyc_GHYY_2471_MONOMER

30. L-Cysteine:oxygen oxidoreductase (MNXR1352_i), EC 1.13.11.20
   H(+) + 3-sulfino-L-alanine <-> dioxygen + L-cysteine zwitterion  (intracellular)
   Genes: MetaCyc_GHYY_61_MONOMER

Genes: AciPR4_0859, MetaCyc_GHYY_2343_MONOMER, MetaCyc_GHYY_2344_MONOMER, MetaCyc_GHYY_869_MONOMER, AciPR4_0860, AciPR4_0946, MetaCyc_GHYY_870_MONOMER, AciPR4_3474, MetaCyc_GHYY_3521_MONOMER, AciPR4_1768, MetaCyc_GHYY_1787_MONOMER, AciPR4_0711, MetaCyc_GHYY_720_MONOMER, AciPR4_2089, AciPR4_2090, AciPR4_1320, AciPR4_1375, MetaCyc_GHYY_2113_MONOMER, AciPR4_0744, MetaCyc_GHYY_1388_MONOMER, AciPR4_3053, MetaCyc_GHYY_3086_MONOMER, AciPR4_3058, MetaCyc_GHYY_3091_MONOMER, AciPR4_3094, AciPR4_4102, AciPR4_4122, MetaCyc_GHYY_3128_MONOMER, MetaCyc_GHYY_4178_MONOMER, MetaCyc_GHYY_1333_MONOMER, MetaCyc_GHYY_2112_MONOMER, AciPR4_0806, AciPR4_2270, AciPR4_3468, AciPR4_0798, AciPR4_0700, MetaCyc_GHYY_2471_MONOMER, AciPR4_3555, AciPR4_1639, MetaCyc_GHYY_61_MONOMER